Ubiquinone and other terpenoid-quinone biosynthesis in Listeria monocytogenes
Subsystem of Listeria_monocytogenes_4a_L99 (opencobra/cobratoolbox), a genome-scale metabolic model of Listeria monocytogenes. It holds 16 reactions and 9 genes.

reaction | equation | compartment | EC | gene rule | PMID
AMMQT8r: S-adenosylmethione:2-demthylmenaquinone methyltransferase (menaquinone 8) | S-Adenosyl-L-methionine + 2-Demethylmenaquinone 8 <-> proton + S-Adenosyl-L-homocysteine + Menaquinone 8 | cytosol | - | 565047.3.peg.1385 | -
PHYQS: 2-heptaprenyl-1,4-naphthoquinone methyltransferase (EC 2.1.1.163) | S-Adenosyl-L-methionine + Demethylphylloquinone <-> proton + S-Adenosyl-L-homocysteine + phylloquinone | cytosol | - | (565047.3.peg.2014 or 565047.3.peg.655) or 565047.3.peg.1385 | -
CHRPL: Chorismate pyruvate lyase | chorismate -> pyruvate + 4-hydroxybenzoate | cytosol | 4.1.3.40 | - | -
ICHORS: isochorismate synthase | chorismate <-> Isochorismate | cytosol | 5.4.4.2 | 565047.3.peg.1755 | -
SEPHCHS: 2-succinyl-5-enolpyruvyl-6-hydroxy-3-cyclohexene-1-carboxylic-acid synthase | proton + 2-Oxoglutarate + Isochorismate -> carbon dioxide + 2-Succinyl-5-enolpyruvyl-6-hydroxy-3-cyclohexene-1-carboxylate | cytosol | - | 565047.3.peg.1754 | -
SHCHCS3: 2-succinyl-6-hydroxy-2,4-cyclohexadiene-1-carboxylate synthase | 2-Succinyl-5-enolpyruvyl-6-hydroxy-3-cyclohexene-1-carboxylate -> pyruvate + 2-Succinyl-6-hydroxy-2,4-cyclohexadiene-1-carboxylate | cytosol | 4.2.99.20 | - | -
SUCBZS: O-succinylbenzoate-CoA synthase | 2-Succinyl-6-hydroxy-2,4-cyclohexadiene-1-carboxylate -> Water + o-Succinylbenzoate | cytosol | 4.2.1.113 | 565047.3.peg.2553 | -
SUCBZL: o-succinylbenzoate-CoA ligase | Coenzyme A + ATP + o-Succinylbenzoate -> AMP + Diphosphate + O-Succinylbenzoyl-CoA | cytosol | 6.2.1.26 | 565047.3.peg.1751 | -
NPHS: naphthoate synthase | O-Succinylbenzoyl-CoA -> Coenzyme A + 1,4-Dihydroxy-2-naphthoate | cytosol | 4.1.3.36 | 565047.3.peg.1752 | -
DHNAOPT: 1,4-dihydroxy-2-naphthoate octaprenyltransferase (EC 2.5.1.74) | 1,4-Dihydroxy-2-naphthoate + Phytyl diphosphate <-> proton + carbon dioxide + Diphosphate + Demethylphylloquinone | cytosol | - | 565047.3.peg.1756 | -
DHNAOT4: 1,4-dihydroxy-2-naphthoate octaprenyltransferase | proton + 1,4-Dihydroxy-2-naphthoate + all-trans-Octaprenyl diphosphate -> carbon dioxide + Diphosphate + 2-Demethylmenaquinol 8 | cytosol | 2.5.1.74 | 565047.3.peg.1756 | -
OMPHHX3: 2-octaprenyl-6-methoxyphenol hydroxylase (anaerobic) | 3 Water + 2 ATP + Nicotinamide adenine dinucleotide + 2-Octaprenyl-6-methoxyphenol -> 3 proton + 2 hydrogenphosphate + Nicotinamide adenine dinucleotide - reduced + 2 ADP + 2-Octaprenyl-6-methoxy-1,4-benzoquinol | cytosol | - | - | -
OMBZLM: 2-Octaprenyl-6-methoxy-benzoquinol methylase | S-Adenosyl-L-methionine + 2-Octaprenyl-6-methoxy-1,4-benzoquinol -> proton + S-Adenosyl-L-homocysteine + 2-Octaprenyl-3-methyl-6-methoxy- 1,4-benzoquinol | cytosol | 2.1.1.201 | - | -
OMMBLHX3: 2-Octaprenyl-3-methyl-6-methoxy-1,4-benzoquinol hydroxylase (anaerobic) | 3 Water + 2 ATP + Nicotinamide adenine dinucleotide + 2-Octaprenyl-3-methyl-6-methoxy- 1,4-benzoquinol -> 3 proton + 2 hydrogenphosphate + Nicotinamide adenine dinucleotide - reduced + 2 ADP + 2-Octaprenyl-3-methyl-5-hydroxy-6-methoxy-1,4-benzoquinol | cytosol | - | - | -
DMQMT: 3-Dimethylubiquinonol 3-methyltransferase | S-Adenosyl-L-methionine + 2-Octaprenyl-3-methyl-5-hydroxy-6-methoxy-1,4-benzoquinol -> proton + S-Adenosyl-L-homocysteine + Ubiquinol-8 | cytosol | 2.1.1.64 | - | -
OPHHX3: 2-Octaprenylphenol hydroxylase (anaerobic) | 3 Water + 2 ATP + Nicotinamide adenine dinucleotide + 2-Octaprenylphenol -> 3 proton + 2 hydrogenphosphate + Nicotinamide adenine dinucleotide - reduced + 2 ADP + 2-Octaprenyl-6-hydroxyphenol | cytosol | - | - | -